A KEGG organism pathway
Organism: Microbacterium sp. Nx66 (Prokaryotes > Bacteria > Actinomycetota > Microbacterium)
The steps and any description are KEGG's general ones. This genome's genes are matched to them by orthology.
Only part of this genome's gene assignments is listed here.

Reactions
* Succinate + Quinone => Fumarate + Hydroquinone. Quinone + Succinate <=> Hydroquinone + Fumarate (R02164, EC 1.3.5.1). Catalysed by succinate dehydrogenase flavoprotein subunit: tfrA (MICNX66_0675), sdhA (MICNX66_2307); succinate dehydrogenase iron-sulfur subunit: sdhB (MICNX66_2308).

Other genes on the map
* cydA (MICNX66_3002): cytochrome bd ubiquinol oxidase subunit I [K00425; EC 7.1.1.7]
* cydB (MICNX66_3001): cytochrome bd ubiquinol oxidase subunit II [K00426; EC 7.1.1.7]
* ppk (MICNX66_2491): polyphosphate kinase [K00937; EC 2.7.4.1]
* ppa (MICNX66_0625): inorganic pyrophosphatase [K01507; EC 3.6.1.1]
* atpB (MICNX66_1373): F-type H+-transporting ATPase subunit a [K02108]
* atpE (MICNX66_1374): F-type H+-transporting ATPase subunit c [K02110]
* atpA (MICNX66_1377): F-type H+/Na+-transporting ATPase subunit alpha [K02111; EC 7.1.2.2, 7.2.2.1]
* atpD (MICNX66_1379): F-type H+/Na+-transporting ATPase subunit beta [K02112; EC 7.1.2.2, 7.2.2.1]
* atpH (MICNX66_1376): F-type H+-transporting ATPase subunit delta [K02113]
* atpG (MICNX66_1378): F-type H+-transporting ATPase subunit gamma [K02115]
* ctaB (MICNX66_1908): heme o synthase [K02257; EC 2.5.1.141]
* ctaD (MICNX66_2090): cytochrome c oxidase subunit I [K02274; EC 7.1.1.9]
* ctaE (MICNX66_2082): cytochrome c oxidase subunit III [K02276; EC 7.1.1.9]
* qcrA (MICNX66_2084): quinol---cytochrome c reductase iron-sulfur subunit [K03890; EC 7.1.1.8]
* qcrB (MICNX66_2085): quinol---cytochrome-c reductase cytochrome b subunit [K03891; EC 7.1.1.8]

Name of this pathway: Oxidative phosphorylation - Microbacterium sp. Nx66
KEGG pathway minx00190
Class: Metabolism > Energy metabolism

Modules complete in this genome
* Succinate dehydrogenase, prokaryotes (M00149)
* Cytochrome bc1 complex respiratory unit (M00151)
* Cytochrome c oxidase, prokaryotes (M00155)
* F-type ATPase, prokaryotes and chloroplasts (M00157)
